LPL_RA5 (Devlin-Moyer/macaw): Glycerophospholipid metabolism
Organism: Lactiplantibacillus plantarum WCFS1
9 reactions and 11 genes.

1. sn-Glycero-3-phosphocholine glycerophosphohydrolase (R01030), EC 3.1.4.2, 3.1.4.46
   H2O + sn-Glycero-3-phosphocholine => sn-Glycerol 3-phosphate + Choline  (system)
   Genes: lp_1578 or lp_1328 or lp_2582 or lp_2344

2. sn-Glycerol-3-phosphate:NAD+ 2-oxidoreductase (R00842), EC 1.1.1.8, 1.1.1.94
   NAD+ + sn-Glycerol 3-phosphate <=> NADH + H+ + Glycerone phosphate  (system)
   Genes: lp_0756

3. sn-Glycerol-3-phosphate:NADP+ 2-oxidoreductase (R00844), EC 1.1.1.94
   NADP+ + sn-Glycerol 3-phosphate <=> NADPH + H+ + Glycerone phosphate  (system)
   Genes: lp_0756

4. sn-Glycerol-3-phosphate:oxygen 2-oxidoreductase (R00846), EC 1.1.3.21
   Oxygen + sn-Glycerol 3-phosphate <=> Hydrogen peroxide + Glycerone phosphate  (system)
   Genes: lp_0371

5. CTP:sn-glycerol-3-phosphate cytidylyltransferase (R00856), EC 2.7.7.39
   CTP + sn-Glycerol 3-phosphate => Diphosphate + CDP-glycerol  (system)
   Genes: lp_1248 or lp_0267

6. sn-Glycero-3-phosphoethanolamine glycerophosphohydrolase (R01470), EC 3.1.4.2, 3.1.4.46
   H2O + sn-Glycero-3-phosphoethanolamine => sn-Glycerol 3-phosphate + Ethanolamine  (system)
   Genes: lp_1578 or lp_1328 or lp_2582 or lp_2344

7. CTP:phosphatidate cytidyltransferase (R01799), EC 2.7.7.41
   CTP + Phosphatidate <=> Diphosphate + CDP-diacylglycerol  (system)
   Genes: lp_2050

8. CDP-diacylglycerol:phosphatidylglycerol 3-phosphatidyltransferase (R02030), EC 2.7.8.41
   CDP-diacylglycerol + Phosphatidylglycerol <=> CMP + Cardiolipin  (system)
   Genes: lp_2303

9. cardiolipin synthase (R07390), EC 2.7.8.-
   2 Phosphatidylglycerol <=> Glycerol + Cardiolipin  (system)
   Genes: lp_3273